HOT1A3_4OrMore_gapfill_model_SEED_model (wosnat/HOT1A3-model): Pyrimidine metabolism
Organism: an organism or community that the file does not name
57 reactions and 27 genes.
The model file names no subsystems; reactions are grouped by the subsystem or pathway that their identifiers have in BiGG, VMH, KEGG or MetaCyc, so a group may be only a fragment of its pathway.

1. ATP:CMP phosphotransferase, EC 2.7.4.14, 2.7.4.25
   ATP + CMP + H+ <-> ADP + CDP  (cytosol_0)
   Genes: ACZ81_RS10675

2. 2'-Deoxycytidine diphosphate:oxidized-thioredoxin 2'-oxidoreductase, EC 1.17.4.1
   CDP + trdrd -> H2O + dCDP + trdox  (cytosol_0)
   Genes: ACZ81_RS10700 or ACZ81_RS10705

3. ATP dCDP phosphotransferase, EC 2.7.4.6
   ATP + dCDP <-> ADP + dCTP  (cytosol_0)
   Genes: ACZ81_RS13495

4. dCTP:cytidine 5'-phosphotransferase, EC 2.7.1.48
   dCTP + Cytidine <-> CMP + H+ + dCDP  (cytosol_0)
   Genes: ACZ81_RS16760

5. ATP dCMP phosphotransferase, EC 2.7.4.14, 2.7.4.25
   ATP + H+ + dCMP <-> ADP + dCDP  (cytosol_0)
   Genes: ACZ81_RS10675

6. dCTP:uridine 5'-phosphotransferase, EC 2.7.1.48
   H+ + UMP + dCDP -> Uridine + dCTP  (cytosol_0)
   Genes: ACZ81_RS16760

7. dATP:uridine 5'-phosphotransferase, EC 2.7.1.48
   dATP + Uridine <-> H+ + UMP + dADP  (cytosol_0)
   Genes: ACZ81_RS16760

8. Uridine 5'-monophosphate phosphohydrolase, EC 3.1.3.5
   H2O + UMP -> Phosphate + Uridine  (cytosol_0)
   Genes: ACZ81_RS19360

9. dTTP:uridine 5'-phosphotransferase, EC 2.7.1.48
   Uridine + TTP -> H+ + UMP + dTDP  (cytosol_0)
   Genes: ACZ81_RS16760

10. dGTP:uridine 5'-phosphotransferase, EC 2.7.1.48
   dGTP + Uridine <-> H+ + UMP + dGDP  (cytosol_0)
   Genes: ACZ81_RS16760

11. ATP UMP phosphotransferase, EC 2.7.4.14, 2.7.4.22, 2.7.4.4
   ATP + H+ + UMP <-> ADP + UDP  (cytosol_0)
   Genes: ACZ81_RS04840

12. dUTP:uridine 5'-phosphotransferase, EC 2.7.1.48
   H+ + UMP + dUDP -> Uridine + dUTP  (cytosol_0)
   Genes: ACZ81_RS16760

13. UTP:uridine 5'-phosphotransferase, EC 2.7.1.48
   UTP + Uridine -> UDP + H+ + UMP  (cytosol_0)
   Genes: ACZ81_RS16760

14. ITP:uridine 5'-phosphotransferase, EC 2.7.1.48
   H+ + IDP + UMP -> ITP + Uridine  (cytosol_0)
   Genes: ACZ81_RS16760

15. ITP:cytidine 5'-phosphotransferase, EC 2.7.1.48
   ITP + Cytidine <-> CMP + H+ + IDP  (cytosol_0)
   Genes: ACZ81_RS16760

16. dUTP:cytidine 5'-phosphotransferase, EC 2.7.1.48
   dUTP + Cytidine <-> CMP + H+ + dUDP  (cytosol_0)
   Genes: ACZ81_RS16760

17. ATP dUDP phosphotransferase, EC 2.7.4.6
   ATP + dUDP <-> ADP + dUTP  (cytosol_0)
   Genes: ACZ81_RS13495

18. ATP dUMP phosphotransferase, EC 2.7.4.4, 2.7.4.9
   ATP + H+ + dUMP <-> ADP + dUDP  (cytosol_0)
   Genes: ACZ81_RS08590

19. ATP:dTMP phosphotransferase, EC 2.7.4.12, 2.7.4.13, 2.7.4.9
   ATP + H+ + dTMP <-> ADP + dTDP  (cytosol_0)
   Genes: ACZ81_RS08590

20. dCTP aminohydrolase, EC 3.5.4.13
   H2O + H+ + dCTP -> NH3 + dUTP  (cytosol_0)
   Genes: ACZ81_RS12115

21. NADPH oxidized thioredoxin oxidoreductase, EC 1.6.4.5, 1.8.1.9
   NADPH + H+ + trdox <-> NADP + trdrd  (cytosol_0)
   Genes: ACZ81_RS09235

22. 2 Deoxyuridine 5 diphosphate oxidized thioredoxin 2 oxidoreductase, EC 1.17.4.1
   UDP + trdrd -> H2O + dUDP + trdox  (cytosol_0)
   Genes: ACZ81_RS10705 or ACZ81_RS10700

23. ATP CDP phosphotransferase, EC 2.7.4.6
   ATP + CDP <-> ADP + CTP  (cytosol_0)
   Genes: ACZ81_RS13495

24. CTP aminohydrolase, EC 3.5.4.13
   H2O + CTP + H+ -> NH3 + UTP  (cytosol_0)
   Genes: ACZ81_RS12115

25. UTP L glutamine amido ligase ADP forming, EC 6.3.4.2
   H2O + ATP + L-Glutamine + UTP -> ADP + Phosphate + L-Glutamate + CTP + 2 H+  (cytosol_0)
   Genes: ACZ81_RS04580

26. CTP diphosphohydrolase diphosphate forming, EC 3.6.1.-, 3.6.1.65, 3.6.1.8
   H2O + CTP -> PPi + CMP + 2 H+  (cytosol_0)
   Genes: ACZ81_RS03565

27. UTP:ammonia ligase(ADP-forming), EC 6.3.4.2
   ATP + NH3 + UTP -> ADP + Phosphate + CTP + 2 H+  (cytosol_0)
   Genes: ACZ81_RS04580

28. UTP:cytidine 5'-phosphotransferase, EC 2.7.1.48
   UTP + Cytidine -> UDP + CMP + H+  (cytosol_0)
   Genes: ACZ81_RS16760

29. ATP UDP phosphotransferase, EC 2.7.4.6
   ADP + UTP -> ATP + UDP  (cytosol_0)
   Genes: ACZ81_RS13495

30. ATP 2 deoxy 5 hydroxymethylcytidine 5 diphosphate phosphotransferase, EC 2.7.4.6
   ATP + 2'-Deoxy-5-hydroxymethylcytidine-5'-diphosphate -> ADP + 2'-Deoxy-5-hydroxymethylcytidine-5'-triphosphate  (cytosol_0)
   Genes: ACZ81_RS13495

31. 2'-Deoxycytidine 5'-monophosphate phosphohydrolase, EC 3.1.3.-, 3.1.3.5
   H2O + dCMP -> Phosphate + Deoxycytidine  (cytosol_0)
   Genes: ACZ81_RS19360

32. Deoxycytidine aminohydrolase, EC 3.5.4.14, 3.5.4.5
   H2O + H+ + Deoxycytidine -> NH3 + Deoxyuridine  (cytosol_0)
   Genes: ACZ81_RS09645

33. ATP:deoxyuridine 5'-phosphotransferase, EC 2.7.1.21
   ATP + Deoxyuridine -> ADP + H+ + dUMP  (cytosol_0)
   Genes: ACZ81_RS13960

34. 2 Deoxyuridine 5 monophosphate phosphohydrolase, EC 3.1.3.5
   H2O + dUMP -> Phosphate + Deoxyuridine  (cytosol_0)
   Genes: ACZ81_RS19360

35. 5,10-Methylenetetrahydrofolate:dUMP C-methyltransferase, EC 2.1.1.45
   5-10-Methylenetetrahydrofolate + dUMP -> dTMP + Dihydrofolate  (cytosol_0)
   Genes: ACZ81_RS02825

36. Thymidylate 5'-phosphohydrolase, EC 3.1.3.35, 3.1.3.5
   H2O + dTMP -> Phosphate + Thymidine  (cytosol_0)
   Genes: ACZ81_RS19360

37. ATP:thymidine 5'-phosphotransferase, EC 2.7.1.21
   ATP + Thymidine -> ADP + H+ + dTMP  (cytosol_0)
   Genes: ACZ81_RS13960

38. UDP glucose glucophosphohydrolase, EC 3.6.1.45, 3.6.1.8, 3.6.1.9
   H2O + UDP-glucose -> 2 H+ + Glucose-1-phosphate + UMP  (cytosol_0)
   Genes: ACZ81_RS03565

39. (S)-Dihydroorotate amidohydrolase, EC 3.5.2.3
   H2O + S-Dihydroorotate <-> H+ + N-Carbamoyl-L-aspartate  (cytosol_0)
   Genes: ACZ81_RS18105

40. Cytidine-5'-monophosphate phosphohydrolase, EC 3.1.3.5, 3.1.3.91
   H2O + CMP -> Phosphate + Cytidine  (cytosol_0)
   Genes: ACZ81_RS19360

41. GTP:cytidine 5'-phosphotransferase, EC 2.7.1.-, 2.7.1.48
   GTP + Cytidine -> GDP + CMP + H+  (cytosol_0)
   Genes: ACZ81_RS16760

42. dTTP:cytidine 5'-phosphotransferase, EC 2.7.1.48
   TTP + Cytidine -> CMP + H+ + dTDP  (cytosol_0)
   Genes: ACZ81_RS16760

43. ATP:cytidine 5'-phosphotransferase, EC 2.7.1.-, 2.7.1.213, 2.7.1.48
   ATP + Cytidine -> ADP + CMP + H+  (cytosol_0)
   Genes: ACZ81_RS16760

44. dATP:cytidine 5'-phosphotransferase, EC 2.7.1.48
   dATP + Cytidine -> CMP + H+ + dADP  (cytosol_0)
   Genes: ACZ81_RS16760

45. dGTP:cytidine 5'-phosphotransferase, EC 2.7.1.48
   dGTP + Cytidine -> CMP + H+ + dGDP  (cytosol_0)
   Genes: ACZ81_RS16760

46. Cytidine aminohydrolase, EC 3.5.4.5
   H2O + H+ + Cytidine -> NH3 + Uridine  (cytosol_0)
   Genes: ACZ81_RS09645

47. UMP diphosphate phospho alpha D ribosyltransferase, EC 2.4.2.9
   Uracil + PRPP -> PPi + H+ + UMP  (cytosol_0)
   Genes: ACZ81_RS13980

48. (S)-dihydroorotate:quinone oxidoreductase, EC 1.3.5.2
   S-Dihydroorotate + Chinone <-> Orotate + Quinol  (cytosol_0)
   Genes: ACZ81_RS10255

49. Orotidine 5 phosphate diphosphate phospho alpha D ribosyl transferase, EC 2.4.2.10
   PRPP + Orotate -> PPi + H+ + Orotidylic acid  (cytosol_0)
   Genes: ACZ81_RS19750

50. orotidine 5 phosphate carboxy lyase UMP forming, EC 4.1.1.23
   H+ + Orotidylic acid -> CO2 + UMP  (cytosol_0)
   Genes: ACZ81_RS10640

51. hydrogen carbonate L glutamine amido ligase ADP forming carbamate phosphorylating, EC 6.3.5.5
   H2O + 2 ATP + L-Glutamine + H2CO3 -> 2 ADP + Phosphate + L-Glutamate + 2 H+ + Carbamoylphosphate  (cytosol_0)
   Genes: ACZ81_RS07085 or ACZ81_RS07090

52. Carbamoyl-phosphate:L-aspartate carbamoyltransferase, EC 2.1.3.2
   L-Aspartate + Carbamoylphosphate -> Phosphate + H+ + N-Carbamoyl-L-aspartate  (cytosol_0)
   Genes: ACZ81_RS01845

53. ATP dTDP phosphotransferase, EC 2.7.4.6
   ADP + TTP -> ATP + dTDP  (cytosol_0)
   Genes: ACZ81_RS13495

54. Cytidine 5 monophosphate phosphoribohydrolase, EC 3.2.2.10
   H2O + CMP <-> ribose-5-phosphate + Cytosine  (cytosol_0)
   Genes: ACZ81_RS04755

55. 3 hydroxypropionate NADP plus oxidoreductase, EC 1.1.1.-, 1.1.1.298
   NADP + Hydracrylic acid <-> NADPH + H+ + 3-Oxopropanoate  (cytosol_0)
   Genes: ACZ81_RS16590

56. uracil FMNH2 oxygen oxidoreductase uracil hydroxylating ring opening, EC 1.14.99.46
   O2 + Uracil + FMNH2 -> FMN + (2Z)-3-(carbamoylamino)prop-2-eneperoxoic acid  (cytosol_0)
   Genes: ACZ81_RS16610

57. (Z)-3-ureidoacrylate-peracid amidohydrolase, EC 3.5.1.-, 3.5.1.110
   H2O + (2Z)-3-(carbamoylamino)prop-2-eneperoxoic acid <-> H+ + Carbamate + (2Z)-3-aminoprop-2-eneperoxoic acid  (cytosol_0)
   Genes: ACZ81_RS16605

Genes: ACZ81_RS10675, ACZ81_RS13495, ACZ81_RS16760, ACZ81_RS19360, ACZ81_RS10640, ACZ81_RS03565, ACZ81_RS19750, ACZ81_RS18105, ACZ81_RS13960, ACZ81_RS13980, ACZ81_RS04580, ACZ81_RS01845, ACZ81_RS10255, ACZ81_RS12115, ACZ81_RS07085, ACZ81_RS07090, ACZ81_RS08590, ACZ81_RS09645, ACZ81_RS04755, ACZ81_RS10700, ACZ81_RS10705, ACZ81_RS04840, ACZ81_RS09235, ACZ81_RS02825, ACZ81_RS16590, ACZ81_RS16605, ACZ81_RS16610